Pathway: Bacterial secretion system - Acinetobacter sp. AS23
KEGG pathway aasz03070
Organism: Acinetobacter sp. AS23 (Prokaryotes > Bacteria > other Gammaproteobacteria > Acinetobacter)
Projected from a reference pathway through KEGG orthologs, so not all of it need apply to this organism.
Only part of this genome's gene assignments is listed here.
Class: Environmental Information Processing > Membrane transport

Genes
- gspD (K6I41_17620): general secretion pathway protein D [K02453]
- gspF (K6I41_17115): general secretion pathway protein F [K02455]
- gspI (K6I41_10290): general secretion pathway protein I [K02458]
- gspJ (K6I41_10285): general secretion pathway protein J [K02459]
- gspK (K6I41_10280): general secretion pathway protein K [K02460]
- secE (K6I41_17570): preprotein translocase subunit SecE [K03073]
- secF (K6I41_02760): preprotein translocase subunit SecF [K03074]
- secG (K6I41_17310): preprotein translocase subunit SecG [K03075]
- secY (K6I41_02230): preprotein translocase subunit SecY [K03076]
- ftsY (K6I41_07670): fused signal recognition particle receptor [K03110]
- tatB (K6I41_09155): sec-independent protein translocase protein TatB [K03117]
- tatC (K6I41_09160): sec-independent protein translocase protein TatC [K03118]
- tatC (K6I41_16620): sec-independent protein translocase protein TatC [K03118]
- yajC (K6I41_02770): preprotein translocase subunit YajC [K03210]
- yidC (K6I41_19010): YidC/Oxa1 family membrane protein insertase [K03217]
- tssM (K6I41_11725): type VI secretion system protein ImpL [K11891]
- icmH (K6I41_11690): type VI secretion system protein ImpK [K11892]
- tssH (K6I41_11705): type VI secretion system protein VasG [K11907]
